GEM-MIT1002_RAST_SEED_model (C-CoMP-STC/GEM-mit1002): Ether lipid metabolism
Organism: Alteromonas macleodii
4 reactions and 4 genes.
The model file names no subsystems; reactions are grouped by the subsystem or pathway that their identifiers have in BiGG, VMH, KEGG or MetaCyc, so a group may be only a fragment of its pathway.

1. rxn07261, EC 2.7.8.1
   CMP + 2 H+ + Plasmenylethanolamine <=> CDPethanolamine + 1-Alkenyl-2-acylglycerol  (cytosol_0)
   Genes: MIT1002_03028

2. CDPethanolamine 1 alkyl 2 acylglycerol ethanolaminephosphotransferase, EC 2.7.8.1
   CDPethanolamine + 1-Alkyl-2-acylglycerol <=> CMP + 2 H+ + 1-Alkyl-2-acylglycerophosphoethanolamine  (cytosol_0)
   Genes: MIT1002_03028

3. Acyl-CoA:1-O-alkyl-2-acetyl-sn-glycerol O-acyltransferase, EC 2.3.1.125
   Acyl-CoA + 1-Alkyl-2-acetyl-sn-glycerol => CoA + H+ + 1-O-Alkyl-2-acetyl-3-acyl-sn-glycerol  (cytosol_0)
   Genes: MIT1002_01015

4. Acetyl-CoA:1-alkyl-sn-glycero-3-phosphate 2-O-acetyltransferase, EC 2.3.1.105
   Acetyl-CoA + 1-Alkyl-sn-glycero-3-phosphate => CoA + 2-Acetyl-1-alkyl-sn-glycero-3-phosphate  (cytosol_0)
   Genes: MIT1002_00436 or MIT1002_02499

Genes: MIT1002_03028, MIT1002_01015, MIT1002_00436, MIT1002_02499